TCA cycle in Paludibacter jiangxiensis NM7
Subsystem of EMBL GEMs Paludibacter jiangxiensis NM7, a genome-scale metabolic model of Paludibacter jiangxiensis NM7. It holds 4 reactions and 3 genes.
The model file names no subsystems; reactions are grouped by the subsystem or pathway that their identifiers have in BiGG, VMH, KEGG or MetaCyc, so a group may be only a fragment of its pathway.

1. 2-oxoglutarate synthase (rev) (OOR3r), EC 1.2.7.3
   2-Oxoglutarate + CoA + H+ + Oxidized ferredoxin → CO2 + Succinyl-CoA + Reduced ferredoxin  (cytosol)

2. Pyruvate carboxylase (PC), EC 6.4.1.1
   ATP + Bicarbonate + Pyruvate → ADP + H+ + Oxaloacetate + Phosphate  (cytosol)
   Genes: WP_068704432.1

3. Pyruvate dehydrogenase (dihydrolipoamide dehydrogenase) reversible (PDHcr), EC 1.8.1.4
   NAD+ + Dihydrolipoamide → H+ + NADH + Lipoamide  (cytosol)
   Genes: WP_068703215.1 or WP_068704888.1

4. Oxoglutarate dehydrogenase (lipoamide) (AKGDa), EC 1.2.4.2
   2-Oxoglutarate + H+ + Lipoamide ⇌ CO2 + S Succinyldihydrolipoamide  (cytosol)

Genes: WP_068704432.1, WP_068703215.1, WP_068704888.1